purine ribonucleosides degradation in Intestinibacter bartlettii DSM 16795
Subsystem of Generated by homology with MetaCyc database (JunGeng/Microbiota-D3), a genome-scale metabolic model of Intestinibacter bartlettii DSM 16795. It holds 4 reactions and 2 genes.

- inosine + phosphate ⇌ hypoxanthine + alpha-D-ribose-1-phosphate in the system. inosine phosphorylase (EC 2.4.2.1), encoded by deoD [WP_007286955.1]. PMID 11337031.
- guanosine + phosphate ⇌ guanine + alpha-D-ribose-1-phosphate in the system. guanosine phosphorylase (EC 2.4.2.15, 2.4.2.1), encoded by deoD [WP_007286955.1].
- adenosine + phosphate ⇌ adenine + alpha-D-ribose-1-phosphate in the system. adenosine phosphorylase (EC 2.4.2.1), encoded by deoD [WP_007286955.1].
- alpha-D-ribose-1-phosphate ⇌ ribose-5-phosphate in the system. phosphodeoxyribomutase;alpha-D-ribose 1,5-phosphomutase (EC 5.4.2.7), encoded by deoB [WP_007285795.1].

Genes: deoD, deoB